A KEGG organism pathway
Organism: Rhodococcus sp. PAMC28705 (Prokaryotes > Bacteria > Actinomycetota > Rhodococcus)
Derived from the reference map by orthology, which does not show that the pathway is active here.
Only part of this genome's gene assignments is listed here.

## Reactions
* dTDP-glucose => dTDP-4-oxo-6-deoxy-D-glucose. dTDP-glucose <=> dTDP-4-oxo-6-deoxy-D-glucose + H2O (R06513, EC 4.2.1.46). Catalysed by dTDP-glucose 4,6-dehydratase: rfbB (E5769_04605).

The pathway described above: Acarbose and validamycin biosynthesis - Rhodococcus sp. PAMC28705
KEGG pathway rhpm00525
Class: Metabolism > Biosynthesis of other secondary metabolites
